Lactobacillus reuteri strain MD IIE-43 (Tjmoutinho/Lactobacillus): genome-scale metabolic model of Limosilactobacillus reuteri
File 1598.283.xml in the GitHub repository Tjmoutinho/Lactobacillus.

The model has 1022 reactions, 1088 metabolites and 490 genes. Metabolites by compartment: cytosol 1006, extracellular 82.
The model file names no subsystems; reactions are grouped by the subsystem or pathway that their identifiers have in BiGG, VMH, KEGG or MetaCyc, so a group may be only a fragment of its pathway.

Subsystems (reactions, genes):
- Reactions with no subsystem: 279, 208
- Transport: 88, 57
- Exchange and demand reactions: 83, 0
- Purine metabolism: 57, 41
- Pyrimidine metabolism: 48, 37
- Glycolysis / Gluconeogenesis: 19, 31
- Fatty acid biosynthesis: 18, 4
- Arginine and proline metabolism: 17, 13
- Galactose metabolism: 15, 10
- Glycine, serine and threonine metabolism: 15, 17
- Porphyrin and chlorophyll metabolism: 15, 3
- Pentose phosphate pathway: 15, 22
- Fatty acid elongation: 13, 2
- Amino sugar and nucleotide sugar metabolism: 13, 14
- Nicotinate and nicotinamide metabolism: 12, 10
- Pantothenate and CoA biosynthesis: 11, 7
- Alanine, aspartate and glutamate metabolism: 11, 14
- Cysteine and methionine metabolism: 11, 15
- Folate biosynthesis: 10, 6
- Pentose and glucuronate interconversions: 10, 14
- Glycerophospholipid metabolism: 9, 6
- One carbon pool by folate: 9, 6
- Terpenoid backbone biosynthesis: 9, 8
- Ubiquinone and other terpenoid-quinone biosynthesis: 9, 6
- Propanoate metabolism: 8, 13
- Thiamine metabolism: 8, 8
- Pyruvate metabolism: 8, 20
- Peptidoglycan biosynthesis: 7, 4
- Streptomycin biosynthesis: 7, 13
- Lysine biosynthesis: 7, 4
- Fructose and mannose metabolism: 7, 7
- Naphthalene degradation: 7, 5
- Starch and sucrose metabolism: 6, 5
- Primary bile acid biosynthesis: 6, 3
- Vitamin B6 metabolism: 6, 3
- Anthocyanin biosynthesis: 6, 1
- Glycerolipid metabolism: 5, 8
- Valine, leucine and isoleucine degradation: 5, 2
- Glutathione metabolism: 4, 5
- Ascorbate and aldarate metabolism: 4, 5
- Atrazine degradation: 4, 3
- Geraniol degradation: 4, 2
- Retinol metabolism: 4, 5
- Histidine metabolism: 4, 4
- Riboflavin metabolism: 3, 2
- Phenylalanine metabolism: 3, 3
- alpha-Linolenic acid metabolism: 3, 1
- Fatty Acid Degradation: 3, 6
- Butanoate metabolism: 3, 2
- superpathway of chorismate metabolism: 3, 1
- Drug metabolism - cytochrome P450: 3, 4
- Tryptophan metabolism: 3, 2
- D-Glutamine and D-glutamate metabolism: 3, 3
- Sphingolipid metabolism: 2, 1
- Benzoate degradation: 2, 2
- Limonene and pinene degradation: 2, 1
- Methane metabolism: 2, 3
- Citrate cycle (TCA cycle): 2, 3
- Taurine and hypotaurine metabolism: 2, 2
- Inositol phosphate metabolism: 2, 1
- Steroid biosynthesis: 2, 1
- Carbon fixation in photosynthetic organisms: 2, 2
- Ether lipid metabolism: 2, 1
- Polycyclic aromatic hydrocarbon degradation: 2, 1
- Lysine degradation: 2, 2
- Chloroalkane and chloroalkene degradation: 2, 4
- beta-Alanine metabolism: 2, 3
- Glyoxylate and dicarboxylate metabolism: 2, 2
- D-Alanine metabolism: 2, 3
- Carotenoid biosynthesis: 2, 2
- Glycosphingolipid biosynthesis - ganglio series: 2, 2
- Zeatin biosynthesis: 2, 1
- Drug metabolism - other enzymes: 2, 2
- S-adenosyl-L-methionine cycle I: 1, 1
- (aminomethyl)phosphonate degradation: 1, 1
- Phosphonate and phosphinate metabolism: 1, 1
- pyruvate fermentation to opines: 1, 1
- L-proline biosynthesis II (from arginine): 1, 1
- fructan biosynthesis: 1, 2
- glycerol degradation I: 1, 1
- citrate lyase activation: 1, 1
- Clavulanic acid biosynthesis: 1, 2
- Aminobenzoate degradation: 1, 1
- acetyl-CoA fermentation to butanoate II: 1, 1
- Synthesis and degradation of ketone bodies: 1, 1
- 1,3-propanediol biosynthesis (engineered): 1, 1
- Lipoic acid metabolism: 1, 1
- succinoglycan biosynthesis: 1, 2
- Flavone and flavonol biosynthesis: 1, 1
- rubber biosynthesis: 1, 1
- Nitrogen metabolism: 1, 1
- sophoraflavanone G biosynthesis: 1, 1
- heterolactic fermentation: 1, 1
- ATP biosynthesis: 1, 4
- Lipopolysaccharide biosynthesis: 1, 1
- superpathway of methylglyoxal degradation: 1, 5
- aerobic respiration I (cytochrome c): 1, 1
- dibenzothiophene desulfurization: 1, 1
- lactose degradation II: 1, 1
- Toluene degradation: 1, 1
- Cyanoamino acid metabolism: 1, 1
- Metabolism of xenobiotics by cytochrome P450: 1, 4
- L-methionine salvage from L-homocysteine: 1, 1
- L-lysine biosynthesis V: 1, 1
- Styrene degradation: 1, 1
- C5-Branched dibasic acid metabolism: 1, 1
- Tyrosine metabolism: 1, 4
- sedoheptulose bisphosphate bypass: 1, 2
- pentose phosphate pathway (oxidative branch) I: 1, 1
- 2'-deoxymugineic acid phytosiderophore biosynthesis: 1, 1
- superpathway of pentose and pentitol degradation: 1, 1
- L-isoleucine degradation I: 1, 0
- Valine, leucine and isoleucine biosynthesis: 1, 0
- poly(ribitol phosphate) wall teichoic acid biosynthesis I (B. subtilis): 1, 0
- enterobacterial common antigen biosynthesis: 1, 0

Biomass reaction GramPositiveBiomass auto biomass: 41.2914 ATP + 0.00793966 NAD + 0.00793966 NADP + 0.00793966 CoA + 0.00793966 FAD + 0.00793966 Pyridoxal phosphate + 0.00793966 S-Adenosyl-L-methionine + 0.261005 L-Glutamate + 0.00793966 Heme + 0.00793966 Mn2+ + 0.409331 Glycine + 0.00793966 Zn2+ + 0.267561 L-Alanine + 0.0424026 GTP + 0.323695 L-Lysine + 0.148326 L-Aspartate + 0.00793966 GSH + 0.00793966 Sulfate + 0.193398 L-Arginine + 0.0261242 CTP + 0.261005 L-Glutamine + 0.216753 L-Serine + 0.00793966 TPP + 0.00793966 Cu2+ + 0.113498 L-Methionine + 0.0282247 UTP + 0.00793966 Ca2+ + 0.0544956 L-Tryptophan + 0.176189 L-Phenylalanine + 41.257 H+ + 0.11104 L-Tyrosine + 0.056954 L-Cysteine + 0.00793966 Tetrahydrofolate + 0.00793966 Cl- + 0.34746 L-Leucine + 0.0164484 dATP + 0.00793966 Putrescine + 0.0819482 L-Histidine + 0.161028 L-Proline + 0.148326 L-Asparagine + 0.00793966 Co2+ + 0.307716 L-Valine + 0.186842 L-Threonine + 0.00793966 Calomide + 0.00793966 10-Formyltetrahydrofolate + 0.00793966 K+ + 0.00793966 Riboflavin + 0.0104281 dGTP + 0.00793966 Mg + 0.00793966 Spermidine + 0.270429 L-Isoleucine + 0.00793966 5-Methyltetrahydrofolate + 0.0104281 dCTP + 0.0164484 TTP + 0.00793966 Siroheme + 0.00180606 Bactoprenyl diphosphate + 0.00793966 Fe2+ + 0.00793966 fe3 + 0.00180606 tcam + 0.00793966 ACP + 0.00793966 2-Demethylmenaquinone 8 + 0.00793966 Menaquinone 8 + 0.00858713 phosphatidylethanolamine dioctadecanoyl + 0.00858713 Phosphatidylglycerol dioctadecanoyl + 0.00793966 Ubiquinone-8 + 0.00180606 Peptidoglycan polymer (n subunits) + 0.00180606 glycerol teichoic acid (n=45), linked, unsubstituted + 0.00180606 glycerol teichoic acid (n=45), linked, D-ala substituted + 0.00180606 glycerol teichoic acid (n=45), linked, glucose substituted + 0.00858713 Diisoheptadecanoylphosphatidylethanolamine + 0.00858713 Dianteisoheptadecanoylphosphatidylethanolamine + 0.00858713 Diisoheptadecanoylphosphatidylglycerol + 0.00858713 Dianteisoheptadecanoylphosphatidylglycerol + 0.00180606 Stearoyllipoteichoic acid (n=24), linked, unsubstituted + 0.00180606 Isoheptadecanoyllipoteichoic acid (n=24), linked, unsubstituted + 0.00180606 Anteisoheptadecanoyllipoteichoic acid (n=24), linked, unsubstituted + 0.00180606 Stearoyllipoteichoic acid (n=24), linked, glucose substituted + 0.00180606 Isoheptadecanoyllipoteichoic acid (n=24), linked, glucose substituted + 0.00180606 Anteisoheptadecanoyllipoteichoic acid (n=24), linked, glucose substituted + 0.00180606 Stearoyllipoteichoic acid (n=24), linked, N-acetyl-D-glucosamine + 0.00180606 Isoheptadecanoyllipoteichoic acid (n=24), linked, N-acetyl-D-glucosamine + 0.00180606 Anteisoheptadecanoyllipoteichoic acid (n=24), linked, N-acetyl-D-glucosamine + 0.00180606 Stearoyllipoteichoic acid (n=24), linked, D-alanine substituted + 0.00180606 Isoheptadecanoyllipoteichoic acid (n=24), linked, D-alanine substituted + 0.00180606 Anteisoheptadecanoyllipoteichoic acid (n=24), linked, D-alanine substituted + 0.00858713 Stearoylcardiolipin (B. subtilis) + 0.00858713 Isoheptadecanoylcardiolipin (B. subtilis) + 0.00858713 Anteisoheptadecanoylcardiolipin (B. subtilis) + Protein biosynthesis + DNA replication + RNA transcription => 45.354 H2O + 41.257 ADP + 41.2491 Phosphate + 0.184899 PPi + 0.00793966 Dimethylbenzimidazole + 0.00793966 Cobinamide + Biomass + 0.00793966 apo-ACP + 0.00722423 Peptidoglycan polymer (n-1 subunits)